Cysteine and methionine metabolism in Microbacterium sp. Leaf347
Subsystem of Microbacterium_sp__Leaf347_SEED_model (roschlec/phdproject), a genome-scale metabolic model of Microbacterium sp. Leaf347. It holds 15 reactions and 19 genes.
The model file names no subsystems; reactions are grouped by the subsystem or pathway that their identifiers have in BiGG, VMH, KEGG or MetaCyc, so a group may be only a fragment of its pathway.

1. acetyl CoA L serine O acetyltransferase (rxn00423_c0), EC 2.3.1.30
   Acetyl-CoA + L-Serine -> CoA + O-Acetyl-L-serine  (cytosol_0)
   Genes: fig|1736347.4.peg.1959

2. O3 acetyl L serine hydrogen sulfide 2 amino 2 carboxyethyltransferase (rxn00649_c0), EC 2.5.1.47, 2.5.1.65
   H2S + O-Acetyl-L-serine -> Acetate + L-Cysteine  (cytosol_0)
   Genes: fig|1736347.4.peg.1958

3. L Cysteine hydrogen sulfide lyase deaminating pyruvate forming (rxn00566_c0), EC 4.1.99.1, 4.4.1.1, 4.4.1.28
   H2O + L-Cysteine -> NH3 + Pyruvate + H+ + H2S  (cytosol_0)
   Genes: fig|1736347.4.peg.1043

4. O4 succinyl L homoserine hydrogen sulfide S 3 amino 3 carboxypropyltransferase (rxn05957_c0), EC 2.5.1.-, 2.5.1.48
   H2S + O-Succinyl-L-homoserine -> Succinate + Homocysteine  (cytosol_0)
   Genes: fig|1736347.4.peg.1277 or fig|1736347.4.peg.2412 or fig|1736347.4.peg.2413 or fig|1736347.4.peg.846

5. 5 Methyltetrahydropteroyltri L glutamate L homocysteine S methyltransferase (rxn03052_c0), EC 2.1.1.14
   Homocysteine + 5-Methyltetrahydropteroyltri-L-glutamate <-> L-Methionine + Tetrahydropteroyltri-L-glutamate  (cytosol_0)
   Genes: fig|1736347.4.peg.1853

6. ATP L methionine S adenosyltransferase (rxn00126_c0), EC 2.5.1.6
   H2O + ATP + L-Methionine -> Phosphate + PPi + S-Adenosyl-L-methionine + H+  (cytosol_0)
   Genes: fig|1736347.4.peg.96

7. L-methionine:oxidized-thioredoxin S-oxidoreductase (rxn06077_c0), EC 1.8.4.13, 1.8.4.14
   H2O + L-Methionine + trdox <-> L-Methionine S-oxide + trdrd  (cytosol_0)
   Genes: fig|1736347.4.peg.291

8. O acetyl L homoserine acetate lyase L homocysteine forming (rxn06078_c0)
   H2S2O3 + O-Acetyl-L-homoserine + trdrd -> Acetate + H+ + Sulfite + Homocysteine + trdox  (cytosol_0)
   Genes: fig|1736347.4.peg.1277 or fig|1736347.4.peg.2412 or fig|1736347.4.peg.2413 or fig|1736347.4.peg.846

9. S-Adenosyl-L-homocysteine hydrolase (rxn00141_c0), EC 3.3.1.1
   H2O + S-Adenosyl-homocysteine <-> Homocysteine + Adenosine  (cytosol_0)
   Genes: fig|1736347.4.peg.2008 or (fig|1736347.4.peg.1785 or fig|1736347.4.peg.806)

10. O acetyl L homoserine hydrogen sulfide S 3 amino 3 carboxypropyltransferase (rxn00952_c0), EC 2.5.1.49, 4.2.99.10
   H2S + O-Acetyl-L-homoserine -> Acetate + Homocysteine  (cytosol_0)
   Genes: fig|1736347.4.peg.846 or fig|1736347.4.peg.2413 or fig|1736347.4.peg.2412 or fig|1736347.4.peg.1277

11. S-Adenosyl-L-homocysteine homocysteinylribohydrolase (rxn00143_c0), EC 3.2.2.9
   H2O + S-Adenosyl-homocysteine <-> Adenine + S-Ribosylhomocysteine  (cytosol_0)
   Genes: fig|1736347.4.peg.1575 and fig|1736347.4.peg.1575

12. Methylthioadenosine methylthioribohydrolase (rxn01021_c0), EC 3.2.2.16, 3.2.2.9
   H2O + 5-Methylthioadenosine <-> Adenine + 5-Methylthio-D-ribose  (cytosol_0)
   Genes: fig|1736347.4.peg.1575 and fig|1736347.4.peg.1575

13. Acetyl-CoA:L-homoserine O-acetyltransferase (rxn01303_c0), EC 2.3.1.31
   Acetyl-CoA + L-Homoserine -> CoA + O-Acetyl-L-homoserine  (cytosol_0)
   Genes: fig|1736347.4.peg.848 or fig|1736347.4.peg.1833

14. 3-Mercaptolactate:NAD+ oxidoreductase (rxn02228_c0), EC 1.1.1.27
   NAD + 3-Mercaptolactate <-> NADH + H+ + Mercaptopyruvate  (cytosol_0)
   Genes: fig|1736347.4.peg.743 or fig|1736347.4.peg.2196

15. S-Adenosylmethioninamine:putrescine 3-aminopropyltransferase (rxn01406_c0), EC 2.5.1.16
   Putrescine + S-Adenosylmethioninamine -> H+ + 5-Methylthioadenosine + Spermidine  (cytosol_0)
   Genes: fig|1736347.4.peg.562